One subsystem of Limosilactobacillus_vaginalis_MAG_02_testmultiplegenomes (TheMEMOLab/SalmonMicrobialGenomeAtlas_SMGA), a genome-scale metabolic model of Limosilactobacillus vaginalis: 3 reactions and 1 gene.

1. a-galactosidase (melibiose), EC 3.2.1.22
   H2O + Melibiose => D-Galactose + D-glucose  (cytosol)
   Genes: Limosilactobacillus_vaginalis_MAG_02__testmultiplegenomes.RAST.CDS.1038

2. a-galactosidase (stachyose)
   H2O + Stachyose <=> D-Galactose + Raffinose  (cytosol)
   Genes: Limosilactobacillus_vaginalis_MAG_02__testmultiplegenomes.RAST.CDS.1038

3. Raffinose galactohydrolase, EC 3.2.1, 3.2.1.22
   H2O + Raffinose => D-Galactose + Sucrose  (cytosol)
   Genes: Limosilactobacillus_vaginalis_MAG_02__testmultiplegenomes.RAST.CDS.1038

Subsystem: Plant polysaccharide degradation